Organism: Escherichia coli APEC O1
Category: Metabolite Pathway / Metabolic
Propagated by homology from SMP0001034

Summary
Fatty acid oxidation is also known as beta-oxidation. Fatty acids are an important energy source because they are anhydrous and can be reduced. Fatty acids are good sources of energy as they yield more energy than carbohydrates. The fatty acid oxidation pathway degrades fatty acids into acetyl-CoA under anaerobic and aerobic conditions. Enzymes of this pathway can process short and long chain fatty acids. The first step in the pathway is the conversion of acyl-CoA to enoyl-CoA. The pathway continues in a cycle, each turn removing two carbon atoms from the input acyl-CoA to produce acetyl-CoA. Each turn also produces NADH.

References
PMID 9748275, PMID 9097039, PMID 9278503, PMID 9205837, PMID 16738553, PMID 2191949, PMID 2204034, PMID 1699931, PMID 19165319

Pathway: Fatty Acid Oxidation (Decanoate) (SMP0512163)